De Novo Triacylglycerol Biosynthesis TG(20:4(8Z,11Z,14Z,17Z)/18:3(6Z,9Z,12Z)/22:6(4Z,7Z,10Z,13Z,16Z,19Z)) (PW159773)

Organism: Bos taurus
Category: Metabolic
Propagated by homology from PW026845

Summary
A triglyceride (TG, triacylglycerol, TAG, or triacylglyceride) is an ester derived from glycerol and three fatty acids. Triglycerides are the main constituents of body fat in humans and other animals, as well as vegetable fat. They are also present in the blood to enable the bidirectional transference of adipose fat and blood glucose from the liver, and are a major component of human skin oils. (Wikipedia) De novo biosynthesis of triglycerides is also known as the phosphatidic acid pathway, and it is mainly associated with the liver and adipose tissue. All membrane-localized enzymes are coloured dark green in the image. First, dihydroxyacetone phosphate (or glycerone phosphate) from glycolysis is used by the cytosolic enzyme glycerol-3-phosphate dehydrogenase [NAD(+)] to synthesize sn-glycerol 3-phosphate. Second, the mitochondrial outer membrane enzyme glycerol-3-phosphate acyltransferase esterifies an acyl-group to the sn-1 position of sn-glycerol 3-phosphate to form 1-acyl-sn-glycerol 3-phosphate (lysophosphatidic acid or LPA). The next three steps are localized to the endoplasmic reticulum membrane. The enzyme 1-acyl-sn-glycerol-3-phosphate acyltransferase converts LPA into phosphatidic acid (1,2-diacyl-sn-glycerol 3-phosphate) by esterifying an acyl-group to the sn-2 position of the glycerol backbone. Next, magnesium-dependent phosphatidate phosphatase catalyzes the conversion of phosphatidic acid into diacylglycerol. Last, the enzyme diacylglycerol O-acyltransferase synthesizes triacylglycerol from diacylglycerol and a fatty acyl-CoA.

Reactions among these elements
1. Dihydroxyacetone phosphate + NADH => Glycerol 3-phosphate + NAD; catalyst: Glycerol-3-phosphate dehydrogenase [NAD(+)], cytoplasmic (GPD1)
2. Eicosatetraenoyl-CoA + Glycerol 3-phosphate => Coenzyme A + LysoPA(20:4(8Z,11Z,14Z,17Z)/0:0); catalyst: Glycerol-3-phosphate acyltransferase (GNPAT)
3. LysoPA(20:4(8Z,11Z,14Z,17Z)/0:0) + γ-Linolenoyl-CoA => Coenzyme A + PA(20:4(8Z,11Z,14Z,17Z)/18:3(6Z,9Z,12Z)); catalyst: 1-Acyl-sn-glycerol-3-phosphate acyltransferase
4. PA(20:4(8Z,11Z,14Z,17Z)/18:3(6Z,9Z,12Z)) + Water => DG(20:4(8Z,11Z,14Z,17Z)/18:3(6Z,9Z,12Z)/0:0) + Phosphate; catalyst: Phosphatidate phosphatase
5. DG(20:4(8Z,11Z,14Z,17Z)/18:3(6Z,9Z,12Z)/0:0) + Docosahexaenoyl-CoA => TG(20:4(8Z,11Z,14Z,17Z)/18:3(6Z,9Z,12Z)/22:6(4Z,7Z,10Z,13Z,16Z,19Z)) + Coenzyme A; catalyst: Diacylglycerol O-acyltransferase

Proteins
Glycerol-3-phosphate dehydrogenase [NAD(+)], cytoplasmic (GPD1, Q5EA88)

Metabolites
Coenzyme A; DG(20:4(8Z,11Z,14Z,17Z)/18:3(6Z,9Z,12Z)/0:0); Dihydroxyacetone phosphate; Docosahexaenoyl-CoA; Eicosatetraenoyl-CoA; Glycerol 3-phosphate; Hydrogen Ion; LysoPA(20:4(8Z,11Z,14Z,17Z)/0:0); NAD; NADH; PA(20:4(8Z,11Z,14Z,17Z)/18:3(6Z,9Z,12Z)); Phosphate; TG(20:4(8Z,11Z,14Z,17Z)/18:3(6Z,9Z,12Z)/22:6(4Z,7Z,10Z,13Z,16Z,19Z)); Water; γ-Linolenoyl-CoA